MEint3163Balanced (celawson87/reverseEcology): dTDP-rhamnose synthesis|Rhamnose containing glycans|linker unit-arabinogalactan synthesis
Organism: an organism or community that the file does not name
4 reactions and 4 genes.

reaction | equation | compartment | EC | gene rule | PMID
rxn01675: dTTP:alpha-D-glucose-1-phosphate thymidylyltransferase | TTP + Glucose-1-phosphate <=> dTDPglucose + PPi | cytoplasm | 2.7.7.24, 2.7.7.33 | kb|g.236116.CDS.1262 | -
rxn01997: dTDPglucose 4,6-hydro-lyase | dTDPglucose => H2O + dTDP-4-oxo-6-deoxy-D-glucose | cytoplasm | 4.2.1.46 | kb|g.236116.CDS.1264 | -
rxn02000: dTDP-4-dehydro-6-deoxy-D-glucose 3,5-epimerase | dTDP-4-oxo-6-deoxy-D-glucose <=> dTDP-4-oxo-L-rhamnose | cytoplasm | 5.1.3.13 | kb|g.236116.CDS.1263 | -
rxn02003: dTDP-6-deoxy-L-mannose:NADP+ 4-oxidoreductase | NADP + dTDP-rhamnose <=> H+ + NADPH + dTDP-4-oxo-L-rhamnose | cytoplasm | 1.1.1.133 | kb|g.236116.CDS.1265 | -